One subsystem of AGORA2 Staphylococcus aureus subsp aureus USA300, a genome-scale metabolic model of Staphylococcus aureus subsp aureus USA300, version 2.01: 24 reactions and 18 genes.

1. 4-amino-4-deoxychorismate synthase, EC 2.6.1.85
   chorismate + L-glutamine → 4-amino-4-deoxychorismate + L-glutamate  (cytosol)
   Genes: 367830.3.1497_21.peg or 367830.3.1498_22.peg
   MetaNetX MNXR30623

2. 4-aminobenzoate synthase, EC 4.1.3.38
   4-amino-4-deoxychorismate → 4-Aminobenzoate + H+ + Pyruvate  (cytosol)
   Genes: 367830.3.1667.peg
   MetaNetX MNXR467

3. dihydropteroate synthase, EC 2.5.1.15
   2-Amino-4-hydroxy-6-hydroxymethyl-7,8-dihydropteridine + 4-Aminobenzoate → Dihydropteroate + H2O  (cytosol)
   Genes: NRS_RS02770
   MetaNetX MNXR1587

4. dihydrofolate synthase, EC 6.3.2.12
   ATP + Dihydropteroate + L-glutamate → ADP + 7,8-Dihydrofolate + H+ + phosphate  (cytosol)
   Genes: 367830.3.689_11_19.peg
   MetaNetX MNXR32670

5. dihydrofolate reductase, EC 1.5.1.3
   7,8-Dihydrofolate + NADP+ ⇌ Folate + NADPH  (cytosol)
   Genes: NRS_RS07420
   MetaNetX MNXR2269

6. Dihydrofolate Reductase, EC 1.5.1.3
   7,8-Dihydrofolate + H+ + NADPH ⇌ NADP+ + 5,6,7,8-Tetrahydrofolate  (cytosol)
   Genes: 367830.3.1541_12.peg
   Rhea 15012; KEGG R00939; MetaNetX MNXR97401

7. TetrahydrofolateL-glutamate gamma-ligase (ADP-forming), EC 6.3.2.17
   ATP + L-glutamate + 5,6,7,8-Tetrahydrofolate → ADP + H+ + phosphate + Tetrahydrofolyl-[Glu](2)  (cytosol)
   Genes: 367830.3.689_11_19.peg
   MetaNetX MNXR82872

8. Formate-Tetrahydrofolate Ligase, EC 6.3.2.17
   ATP + Formate + 5,6,7,8-Tetrahydrofolate → 10-Formyltetrahydrofolate + ADP + phosphate  (cytosol)
   Genes: NRS_RS09420
   MetaNetX MNXR2319

9. Folylpolyglutamate Synthetase (10Fthf), EC 6.3.2.17
   10-Formyltetrahydrofolate + ATP + 4 L-glutamate → 10-formyltetrahydrofolate-[Glu](5) + ADP + 3 H2O + H+ + phosphate  (cytosol)
   Genes: NRS_RS09025 and NRS_RS09025
   MetaNetX MNXR81305

10. Methenyltetrahydrofolate Cyclohydrolase, EC 3.5.4.9
   H2O + 5,10-Methenyltetrahydrofolate ⇌ 10-Formyltetrahydrofolate + H+  (cytosol)
   Genes: NRS_RS09420 or (NRS_RS05415 and NRS_RS05415)
   Rhea 23703; KEGG R01655; MetaNetX MNXR101748

11. dihydropteroate synthase, EC 2.5.1.15
   2-Amino-4-hydroxy-6-hydroxymethyl-7,8-dihydropteridine diphosphate + 4-Aminobenzoate → Dihydropteroate + Diphosphate  (cytosol)
   Genes: 367830.3.372.peg
   MetaNetX MNXR69004

12. alkaline phosphatase (Dihydroneopterin), EC 3.1.3.1
   7,8-dihydroneopterin 3-triphosphate(4-) + 3 H2O → Dihydroneopterin + 2 H+ + 3 phosphate  (cytosol)
   Genes: NRS_RS14625
   MetaNetX MNXR603

13. dihydroneopterin aldolase, EC 4.1.2.25
   Dihydroneopterin → 2-Amino-4-hydroxy-6-hydroxymethyl-7,8-dihydropteridine + glycolaldehyde  (cytosol)
   Genes: 367830.3.373_7.peg
   MetaNetX MNXR1567

14. 2-amino-4-hydroxy-6-hydroxymethyldihydropteridine diphosphokinase, EC 2.7.6.3
   2-Amino-4-hydroxy-6-hydroxymethyl-7,8-dihydropteridine + ATP → 2-Amino-4-hydroxy-6-hydroxymethyl-7,8-dihydropteridine diphosphate + AMP + H+  (cytosol)
   Genes: 367830.3.374.peg
   MetaNetX MNXR55638

15. Meso-diaminopimelate D-dehydrogenase, EC 1.4.1.16
   meso-2,6-Diaminoheptanedioate + H2O + NADP+ ⇌ H+ + L-2-Amino-6-oxopimelate + NADPH + Ammonium  (cytosol)
   Genes: 367830.3.1357.peg
   MetaNetX MNXR93769

16. Dihydroneopterin triphosphate pyrophosphatase, EC 3.6.1.-
   7,8-dihydroneopterin 3-triphosphate(4-) + H2O → Dihydroneopterin monophosphate + H+ + Diphosphate  (cytosol)
   MetaNetX MNXR1717

17. Dihydroneopterin monophosphate dephosphorylase, EC 3.6.1.-
   Dihydroneopterin monophosphate + H2O → Dihydroneopterin + phosphate  (cytosol)
   MetaNetX MNXR1716

18. 5-Formethyltetrahydrofolate Cyclo-Ligase, EC 6.3.3.2
   5-formyltetrahydrofolate(2-) + ATP → ADP + 5,10-Methenyltetrahydrofolate + phosphate  (cytosol)
   Genes: NRS_RS08490
   Rhea 10491; KEGG R02301; MetaNetX MNXR99668

19. Methylenetetrahydrofolate Dehydrogenase (NADP), EC 1.5.1.5
   5,10-Methylenetetrahydrofolate + NADP+ ⇌ 5,10-Methenyltetrahydrofolate + NADPH  (cytosol)
   Genes: NRS_RS05415 and NRS_RS05415
   Rhea 22815; KEGG R01220; MetaNetX MNXR101749

20. methylenetetrahydrofolate reductase NADPH2, EC 1.5.1.20
   5-Methyltetrahydrofolate + NADP+ ⇌ 2 H+ + 5,10-Methylenetetrahydrofolate + NADPH  (cytosol)
   Genes: NRS_RS02000
   MetaNetX MNXR3645

21. GTP 7, 8-8, 9-Dihydrolase, EC 3.5.4.16
   GTP + H2O → Formamidopyrimidine nucleoside triphosphate  (cytosol)
   Genes: NRS_RS03090
   MetaNetX MNXR2834

22. Formamidopyrimidine Nucleoside Triphosphate 7, 8-8, 9-Dihydrolase, EC 3.5.4.16
   Formamidopyrimidine nucleoside triphosphate + H2O → 2,5-Diaminopyrimidine nucleoside triphosphate + Formate + H+  (cytosol)
   Genes: NRS_RS03090
   MetaNetX MNXR85297

23. GTP 7, 8-8, 9-Dihydrolase, EC 3.5.4.16
   2,5-Diaminopyrimidine nucleoside triphosphate → 2,5-Diamino-6-(5-triphosphoryl-3,4-trihydroxy-2-oxopentyl)- amino-4-oxopyrimidine  (cytosol)
   Genes: NRS_RS03090
   MetaNetX MNXR74388

24. 2-Amino-4-Hydroxy-6- (Erythro-1, 2, 3-Trihydroxypropyl) Dihydropteridine Triphosphate 7, 8-8, 9-Dihydrolase, EC 3.5.4.16
   7,8-dihydroneopterin 3-triphosphate(4-) + H2O → 2,5-Diamino-6-(5-triphosphoryl-3,4-trihydroxy-2-oxopentyl)- amino-4-oxopyrimidine  (cytosol)
   Genes: NRS_RS03090
   MetaNetX MNXR74304

Genes: 367830.3.1667.peg, 367830.3.1497_21.peg, 367830.3.1498_22.peg, NRS_RS14625, 367830.3.1357.peg, NRS_RS07420, 367830.3.1541_12.peg, 367830.3.689_11_19.peg, 367830.3.373_7.peg, NRS_RS02770, 367830.3.372.peg, NRS_RS09025, NRS_RS08490, NRS_RS09420, 367830.3.374.peg, NRS_RS02000, NRS_RS05415, NRS_RS03090

Subsystem: Folate metabolism